One subsystem of fwgem Ectocarpus sp6 SP, a genome-scale metabolic model of Ectocarpus: 4 reactions and 9 genes.

- 2 ATP + L-glutamine + hydrogencarbonate + H2O => L-glutamate + carbamoyl phosphate + 2 ADP + phosphate + 2 H+ in the cytosol. Carbon-dioxide:L-glutamine amido-ligase (ADP-forming,, encoded by (Ecto_sp6_S_contig44_12342_1) or (Ecto_sp6_S_contig41_11991_1) or (Ecto_sp6_S_contig8_17141_1) or (Ecto_sp6_S_contig71_16304_1) or (Ecto_sp6_S_contig71_16303_1 and Ecto_sp6_S_contig71_16304_1).
- L-ornithine + carbamoyl phosphate <=> H+ + L-citrulline + phosphate in the cytosol. Carbamoyl-phosphate:L-ornithine carbamoyltransferase, encoded by (Ecto_sp6_S_contig21_6561_1) or (Ecto_sp6_S_contig51_13599_1).
- L-aspartate + L-citrulline + ATP => H+ + L-arginino-succinate + diphosphate + AMP in the cytosol. L-Citrulline:L-aspartate ligase (AMP-forming), encoded by Ecto_sp6_S_contig46_12662_1.
- L-arginino-succinate <=> fumarate + L-arginine in the cytosol. N-(L-Argininosuccinate) arginie-lyase, encoded by Ecto_sp6_S_contig20_6168_1.

Genes: Ecto_sp6_S_contig20_6168_1, Ecto_sp6_S_contig46_12662_1, Ecto_sp6_S_contig44_12342_1, Ecto_sp6_S_contig41_11991_1, Ecto_sp6_S_contig8_17141_1, Ecto_sp6_S_contig71_16304_1, Ecto_sp6_S_contig71_16303_1, Ecto_sp6_S_contig21_6561_1, Ecto_sp6_S_contig51_13599_1

Subsystem: L-arginine biosynthesis IV (archaebacteria)